One subsystem of AGORA2 Salmonella enterica subsp enterica serovar Paratyphi A str ZJ98 53, a genome-scale metabolic model of Salmonella enterica subsp enterica serovar Paratyphi A str ZJ98 53, version 2.01: 5 reactions and 6 genes.

reaction | equation | compartment | EC | gene rule | PMID
Carnityl-CoA dehydratse | L-Carnitinyl-CoA <-> crotonobetainyl-CoA + Water | cytosol | 4.2.1.149 | ZJSPA_RS07125 | -
2,3-dihydroxybenzoate adenylate synthase | 2,3-Dihydroxybenzoate + ATP + proton -> (2,3-Dihydroxybenzoyl)adenylate + Diphosphate | cytosol | 2.7.7.58 | ZJSPA_RS16415 | -
NADPH protein-disulfide oxidoreductase | Nicotinamide adenine dinucleotide phosphate + Protein dithiol <-> proton + Nicotinamide adenine dinucleotide phosphate - reduced + Protein disulfide | cytosol | - | ZJSPA_RS25355 | -
Tricarballylate oxidase | Ubiquinone-8 + Tricarballylate -> cis-Aconitate + Ubiquinol-8 | cytosol | - | ZJSPA_RS16035 and ZJSPA_RS16040 | -
Peptide-methionine thioredoxin-disulfide S-oxidoreductase | Water + Peptide-L-methionine + Oxidized thioredoxin <-> Peptide-L-methionine (R)-S-oxide + Reduced thioredoxin | cytosol | - | ZJSPA_RS13770 | -

Subsystem: Others